Vancomycin resistance - Paenibacillus sp. S25
KEGG pathway pasb01502
Organism: Paenibacillus sp. S25 (Prokaryotes > Bacteria > Bacilli > Paenibacillus)
The steps and any description are KEGG's general ones. This genome's genes are matched to them by orthology.
Only part of this genome's gene assignments is listed here.
Class: Human Diseases > Drug resistance: antimicrobial

## Genes
  ddl_1 (KAI37_00736): D-alanine-D-alanine ligase [K01921; EC 6.3.2.4]
  ddl_2 (KAI37_02064): D-alanine-D-alanine ligase [K01921; EC 6.3.2.4]
